2702.149 (emmamglass/bacterialvaginosis_interactions): Primary bile acid biosynthesis
Organism: Gardnerella vaginalis
4 reactions and 1 gene.
The model file names no subsystems; reactions are grouped by the subsystem or pathway that their identifiers have in BiGG, VMH, KEGG or MetaCyc, so a group may be only a fragment of its pathway.
Identifiers like metg:HT051_02635 are KEGG genes, often of other species, which seem to stand in for this genome's matching genes.

- Glycochenodeoxycholate + H2O <-> Glycine + Chenodiol in the cytosol. Glycochenodeoxycholate amidohydrolase (EC 3.5.1.24), encoded by metg:HT051_02635.
- Glycocholate + H2O <-> Cholate + Glycine in the cytosol. Glycocholate amidohydrolase (EC 3.5.1.24), encoded by metg:HT051_02635.
- Taurocholate + H2O <-> Taurine + Cholate in the cytosol. Taurocholate amidohydrolase (EC 3.5.1.24), encoded by metg:HT051_02635.
- Taurochenodeoxycholate + H2O <-> Taurine + Chenodiol in the cytosol. chenodeoxycholoyltaurine amidohydrolase (EC 3.5.1.24, 3.5.1.74), encoded by metg:HT051_02635.